blankName (saracardoso/Metabolic_Models): Retinol metabolism
Organism: Homo sapiens
63 reactions and 99 genes.

1. MAR06632, EC 1.1.1.300
   NADP+ + retinol → H+ + NADPH + retinal  (endoplasmic reticulum)
   Genes: RDH11 or DHRS9 or RDH8 or RDH10 or RDH12 or DHRS3
   KEGG R08379; MetaNetX MNXR103440 Closed in the default model.

2. MAR06647, EC 1.2.1.36
   H2O + NAD+ + retinal → 2 H+ + NADH + retinoate  (endoplasmic reticulum)
   Genes: ALDH1A2 or ALDH1A1
   Rhea 16178, 16177; KEGG R02123; MetaNetX MNXR103412 Closed in the default model.

3. MAR06658, EC 1.14.14.1
   H+ + NADPH + O2 + retinoate → 18-hydroxy-all-trans-retinoate + H2O + NADP+  (endoplasmic reticulum)
   Genes: CYP3A43 or CYP2D6 or CYP3A5 or CYP2C18 or CYP2E1 or CYP2J2 or CYP19A1 or CYP1B1 or CYP2C9 or CYP2C8 or CYP1A1 or CYP1A2 or CYP4B1 or CYP2U1 or CYP3A4 or CYP3A7 or CYP2C19 or CYP2S1 or CYP4F11 or CYP4Z1 or CYP4F12 or CYP4X1 or CYP4F8 or CYP2B6 or CYP2F1 or CYP2A13 or CYP2A7 or CYP2A6
   Evidence: PMID 12091498, 10823918
   KEGG R08390; MetaNetX MNXR103585

4. MAR06660
   9-cis-retinoate ⇌ retinoate  (endoplasmic reticulum)
   Evidence: PMID 9647871
   MetaNetX MNXR103714

5. MAR06674, EC 1.2.1.36
   13-cis-retinal + H2O + NAD+ ⇌ 2 H+ + NADH + retinoate  (endoplasmic reticulum)
   Genes: ALDH1A2 or ALDH1A1
   Evidence: PMID 10559215
   MetaNetX MNXR103783

6. MAR06701, EC 1.14.-.-
   H+ + NADPH + O2 + retinoate → 4-hydroxy-all-trans-retinoate + H2O + NADP+  (endoplasmic reticulum)
   Genes: CYP26A1
   KEGG R08392

7. MAR06703, EC 1.14.-.-
   4-hydroxy-all-trans-retinoate + H+ + NADPH + O2 → 4-oxo-all-trans-retinoate + 2 H2O + NADP+  (endoplasmic reticulum)
   Genes: CYP26B1

8. MAR08713, EC 2.4.1.17
   retinoate + UDP-glucuronate → retinoyl-glucuronide + UDP  (endoplasmic reticulum)
   Genes: UGT1A1 or UGT1A8 or UGT1A10
   KEGG R02902; MetaNetX MNXR105100

9. MAR06649, EC 1.14.14.1
   H+ + NADPH + O2 + retinal → 4-OH-retinal + H2O + NADP+  (endoplasmic reticulum)
   Genes: CYP1A2
   Evidence: PMID 9647871
   MetaNetX MNXR103570

10. MAR06650
   retinal → 9-cis-retinal  (endoplasmic reticulum)
   Genes: RBP2 or RBP1
   Evidence: PMID 9647871
   MetaNetX MNXR103423 Closed in the default model.

11. MAR06652, EC 1.2.1.36
   9-cis-retinal + H2O + NAD+ ⇌ 9-cis-retinoate + 2 H+ + NADH  (endoplasmic reticulum)
   Genes: ALDH1A2 or ALDH1A1
   Evidence: PMID 11007799, 11279029, 10559215
   Rhea 42087, 42084; MetaNetX MNXR103565

12. MAR06665, EC 1.14.-.-
   9-cis-retinoate + NADPH + O2 → 4-oxo-9-cis-retinoate + H+ + H2O + NADP+  (endoplasmic reticulum)
   Genes: CYP26B1
   Evidence: PMID 12091498, 10823918
   MetaNetX MNXR103583

13. MAR06669, EC 2.4.1.17
   4-oxo-9-cis-retinoate + UDP-glucuronate → 4-oxo-9-cis-retinoyl-beta-glucuronide + UDP  (endoplasmic reticulum)
   Genes: UGT2B10 or UGT2A3 or UGT2B28 or UGT3A1 or UGT2B4 or UGT1A6 or UGT3A2 or UGT2B7 or UGT2A1 or UGT2B15 or UGT2B17 or UGT2B11 or UGT1A5 or UGT1A9 or UGT1A1 or UGT1A8 or UGT1A10 or UGT1A3 or UGT1A7 or UGT1A4
   Evidence: PMID 8295481
   MetaNetX MNXR103628

14. MAR06654, EC 1.14.14.1
   9-cis-retinal + H+ + NADPH + O2 → 4-OH-9-cis-retinal + H2O + NADP+  (endoplasmic reticulum)
   Genes: CYP1A2
   Evidence: PMID 9647871
   MetaNetX MNXR103568

15. MAR06656, EC 1.14.14.1
   4-OH-9-cis-retinal + H+ + NADPH + O2 → 4-oxo-9-cis-retinal + 2 H2O + NADP+  (endoplasmic reticulum)
   Genes: CYP1A2

16. MAR06673
   13-cis-retinal ⇌ retinal  (endoplasmic reticulum)
   Evidence: PMID 9647871
   MetaNetX MNXR103713

17. MAR06633, EC 1.1.1.1, 1.1.1.105
   NAD+ + retinol → H+ + NADH + retinal  (endoplasmic reticulum)
   Genes: HSD17B6 or RDH5 or ADHFE1 or SDR16C5 or ADH6 or ADH1A or ADH7 or ADH1B or ADH5 or ADH4 or ADH1C
   KEGG R02124; MetaNetX MNXR103439 Closed in the default model.

18. MAR06636, EC 3.1.1.1, 3.1.1.3
   H2O + retinyl-ester → H+ + retinol + fatty acid pool  (cytosol)
   Genes: PNPLA4 or LIPE or PNPLA3 or LIPG or AADAC or DAGLA or RBP4 or CES5A or DAGLB or LIPC or CEL or CES3 or CES2 or PNLIP or PNPLA2 or LIPF or PNLIPRP1 or CES1 or PNLIPRP3 or PNLIPRP2 Closed in the default model.

19. MAR06630, EC 1.1.1.300
   NADP+ + retinol → H+ + NADPH + retinal  (cytosol)
   Genes: RDH11 or DHRS9 or RDH8 or RDH10 or RDH12 or DHRS3
   KEGG R08379; MetaNetX MNXR103440 Closed in the default model.

20. MAR06646, EC 1.2.1.36
   H2O + NAD+ + retinal → 2 H+ + NADH + retinoate  (cytosol)
   Genes: ALDH1A2 or ALDH1A1
   Rhea 16178, 16177; KEGG R02123; MetaNetX MNXR103412 Closed in the default model.

21. MAR06657, EC 1.14.14.1
   H+ + NADPH + O2 + retinoate → 18-hydroxy-all-trans-retinoate + H2O + NADP+  (cytosol)
   Genes: CYP3A43 or CYP2D6 or CYP3A5 or CYP2C18 or CYP2E1 or CYP2J2 or CYP19A1 or CYP1B1 or CYP2C9 or CYP2C8 or CYP1A1 or CYP1A2 or CYP4B1 or CYP2U1 or CYP3A4 or CYP3A7 or CYP2C19 or CYP2S1 or CYP4F11 or CYP4Z1 or CYP4F12 or CYP4X1 or CYP4F8 or CYP2B6 or CYP2F1 or CYP2A13 or CYP2A7 or CYP2A6
   Evidence: PMID 12091498, 10823918
   KEGG R08390; MetaNetX MNXR103585

22. MAR06700, EC 1.14.-.-
   H+ + NADPH + O2 + retinoate → 4-hydroxy-all-trans-retinoate + H2O + NADP+  (cytosol)
   Genes: CYP26A1
   KEGG R08392

23. MAR06702, EC 1.14.-.-
   4-hydroxy-all-trans-retinoate + H+ + NADPH + O2 → 4-oxo-all-trans-retinoate + 2 H2O + NADP+  (cytosol)
   Genes: CYP26B1

24. MAR08698
   2 H+ + NADPH + retinoate ⇌ H2O + NADP+ + retinal  (cytosol)
   MetaNetX MNXR103413

25. MAR06648, EC 1.14.14.1
   H+ + NADPH + O2 + retinal → 4-OH-retinal + H2O + NADP+  (cytosol)
   Genes: CYP1A2
   Evidence: PMID 9647871
   MetaNetX MNXR103569

26. MAR06651
   retinal → 11-cis-retinal  (cytosol)
   Genes: RBP2 or RBP1
   KEGG R02126; MetaNetX MNXR103422

27. MAR06638, EC 1.1.1.105
   11-cis-retinal + H+ + NADH → 11-cis-retinol + NAD+  (cytosol)
   Genes: HSD17B6 or RDH5 or RDH16 or RLBP1 or DHRS4 or SDR16C5 or DHRS4L2 or RBP3
   Rhea 42063, 42060; KEGG R03048; MetaNetX MNXR107910 Closed in the default model.

28. MAR08709, EC 1.1.1.105
   11-cis-retinal + H+ + NADPH ⇌ 11-cis-retinol + NADP+  (cytosol)
   Genes: HSD17B6 or RDH5 or RDH16 or RLBP1 or DHRS4 or SDR16C5 or DHRS4L2 or RBP3
   Rhea 54915, 54912; KEGG R08380; MetaNetX MNXR96890

29. MAR08711
   11-cis-retinol → retinol  (cytosol)
   KEGG R02369; MetaNetX MNXR104002 Closed in the default model.

30. MAR06631, EC 1.1.1.1, 1.1.1.105
   NAD+ + retinol → H+ + NADH + retinal  (cytosol)
   Genes: HSD17B6 or RDH5 or ADHFE1 or SDR16C5 or ADH6 or ADH1A or ADH7 or ADH1B or ADH5 or ADH4 or ADH1C
   KEGG R02124; MetaNetX MNXR103439 Closed in the default model.

31. MAR06690
   APE + H+ + H2O ⇌ PE-LD pool + retinal  (cytosol)

32. MAR06691
   A2PE-H2 + H2O ⇌ APE + H+ + retinal  (cytosol)

33. MAR08702
   9-cis-retinal ⇌ retinal  (cytosol)
   MetaNetX MNXR103423

34. MAR06634, EC 1.14.-.-
   NADPH + O2 + retinol → 4-oxoretinol + H+ + H2O + NADP+  (cytosol)
   Genes: CYP26A1

35. MAR06641, EC 1.14.-.-
   H+ + NADPH + O2 + retinol → 4-hydroxyvitamin A1 + H2O + NADP+  (cytosol)
   Genes: CYP26B1
   Evidence: PMID 9581846
   MetaNetX MNXR103582

36. MAR06643
   retinol → 9-cis-retinol  (cytosol)
   Genes: RBP2 or RBP1 Closed in the default model.

37. MAR06644, EC 1.1.1.105
   9-cis-retinal + H+ + NADH ⇌ 9-cis-retinol + NAD+  (cytosol)
   Genes: HSD17B6 or RDH5 or RDH16 or RLBP1 or DHRS4 or SDR16C5 or DHRS4L2 or RBP3
   Rhea 42055, 42052; KEGG R08382

38. MAR06645
   retinol → 13-cis-retinol  (cytosol)
   Genes: RBP2 or RBP1 Closed in the default model.

39. MAR08700
   H+ + NADPH + O2 + retinoate → 4-hydroxyretinoic acid + H2O + NADP+  (cytosol)
   Genes: CYP2J2 or CYP2C9 or CYP2C8
   KEGG R08392; MetaNetX MNXR103421 Closed in the default model.

40. MAR06637, EC 3.1.1.64
   H2O + retinyl-ester → 11-cis-retinol + H+ + fatty acid pool  (cytosol)
   Genes: RPE65
   KEGG R08388; MetaNetX MNXR111933 Closed in the default model.

41. MAR06642, EC 1.14.-.-
   H+ + NADPH + O2 + retinol → 4-hydroxyvitamin A1 + H2O + NADP+  (endoplasmic reticulum)
   Genes: CYP26B1
   Evidence: PMID 9581846
   MetaNetX MNXR103582

42. MAR06653, EC 1.14.14.1
   9-cis-retinal + H+ + NADPH + O2 → 4-OH-9-cis-retinal + H2O + NADP+  (cytosol)
   Genes: CYP1A2
   Evidence: PMID 9647871
   MetaNetX MNXR103567 Closed in the default model.

43. MAR06655, EC 1.14.14.1
   4-OH-9-cis-retinal + H+ + NADPH + O2 → 4-oxo-9-cis-retinal + 2 H2O + NADP+  (cytosol)
   Genes: CYP1A2

44. MAR06659
   9-cis-retinoate → retinoate  (cytosol)
   Evidence: PMID 9647871
   MetaNetX MNXR103714 Closed in the default model.

45. MAR06664, EC 1.14.-.-
   9-cis-retinoate + NADPH + O2 → 4-oxo-9-cis-retinoate + H+ + H2O + NADP+  (cytosol)
   Genes: CYP26B1
   Evidence: PMID 12091498, 10823918
   MetaNetX MNXR103583

46. MAR06668, EC 2.4.1.17
   4-oxo-9-cis-retinoate + UDP-glucuronate ⇌ 4-oxo-9-cis-retinoyl-beta-glucuronide + UDP  (cytosol)
   Genes: UGT2B10 or UGT2A3 or UGT2B28 or UGT3A1 or UGT2B4 or UGT1A6 or UGT3A2 or UGT2B7 or UGT2A1 or UGT2B15 or UGT2B17 or UGT2B11 or UGT1A5 or UGT1A9 or UGT1A1 or UGT1A8 or UGT1A10 or UGT1A3 or UGT1A7 or UGT1A4
   Evidence: PMID 8295481

47. MAR06672
   13-cis-retinal → retinal  (cytosol)
   Evidence: PMID 9647871
   MetaNetX MNXR103713 Closed in the default model.

48. MAR06675, EC 1.2.1.36
   13-cis-retinal + H2O + NAD+ ⇌ 13-cis-retinoate + 2 H+ + NADH  (cytosol)
   Genes: ALDH1A2 or ALDH1A1
   Evidence: PMID 10559215, 11007799
   MetaNetX MNXR103414

49. MAR06661
   13-cis-retinoate → retinoate  (cytosol)
   Genes: GSTM1
   Evidence: PMID 9647871 Closed in the default model.

50. MAR06679, EC 2.4.1.17
   13-cis-retinoate + UDP-glucuronate → 13-cis-retinoyl-glucuronide + UDP  (cytosol)
   Genes: UGT2B10 or UGT2A3 or UGT2B28 or UGT3A1 or UGT2B4 or UGT1A6 or UGT3A2 or UGT2B7 or UGT2A1 or UGT2B15 or UGT2B17 or UGT2B11 or UGT1A5 or UGT1A9 or UGT1A1 or UGT1A8 or UGT1A10 or UGT1A3 or UGT1A7 or UGT1A4
   Evidence: PMID 10702251

51. MAR06687, EC 1.14.-.-
   13-cis-retinoate + H+ + NADPH + O2 → 5,8-epoxy-13-cis-retinoate + H2O + NADP+  (cytosol)
   Genes: CYP26B1
   Evidence: PMID 11221542
   MetaNetX MNXR103639

52. MAR06676, EC 1.2.1.36
   13-cis-retinal + H2O + NAD+ → 13-cis-retinoate + 2 H+ + NADH  (endoplasmic reticulum)
   Genes: ALDH1A2 or ALDH1A1
   Evidence: PMID 10559215, 11007799
   MetaNetX MNXR103414 Closed in the default model.

53. MAR06662
   13-cis-retinoate → retinoate  (endoplasmic reticulum)
   Evidence: PMID 9647871
   MetaNetX MNXR103424 Closed in the default model.

54. MAR06680, EC 2.4.1.17
   13-cis-retinoate + UDP-glucuronate → 13-cis-retinoyl-beta-D-glucuronide + UDP  (endoplasmic reticulum)
   Genes: UGT2B10 or UGT2A3 or UGT2B28 or UGT3A1 or UGT2B4 or UGT1A6 or UGT3A2 or UGT2B7 or UGT2A1 or UGT2B15 or UGT2B17 or UGT2B11 or UGT1A5 or UGT1A9 or UGT1A1 or UGT1A8 or UGT1A10 or UGT1A3 or UGT1A7 or UGT1A4
   Evidence: PMID 10702251

55. MAR06682, EC 1.14.-.-
   13-cis-retinoate + H+ + NADPH + O2 → 4-oxo-13-cis-retinoate + H2O + NADP+  (endoplasmic reticulum)
   Genes: CYP26B1
   Evidence: PMID 12091498, 10823918
   MetaNetX MNXR103584

56. MAR08717, EC 2.4.1.17
   13-cis-retinoate + UDP-glucuronate → 13-cis-retinoyl-glucuronide + UDP  (endoplasmic reticulum)
   Genes: UGT1A1 or UGT1A8 or UGT1A10
   MetaNetX MNXR105101 Closed in the default model.

57. MAR06677, EC 1.14.-.-
   13-cis-retinal + H+ + NADPH + O2 → 4-OH-13-cis-retinal + H2O + NADP+  (cytosol)
   Genes: CYP26A1
   Evidence: PMID 9647871
   MetaNetX MNXR103566

58. MAR06678, EC 1.14.-.-
   13-cis-retinal + H+ + NADPH + O2 → 4-OH-13-cis-retinal + H2O + NADP+  (endoplasmic reticulum)
   Genes: CYP26A1
   Evidence: PMID 9647871
   MetaNetX MNXR103566

59. MAR06692
   A2PE-H2 + FAD ⇌ A2PE + FADH2  (cytosol)

60. MAR06693
   A2PE + H2O ⇌ H+ + N-retinylidene-N-retinylethanolamine + phosphatidate-LD-PE pool  (cytosol)

61. MAR08697, EC 3.1.6.14
   beta-carotene + O2 → 2 retinal  (cytosol)
   Genes: BCO1
   KEGG R00032; MetaNetX MNXR96222

62. MAR08699
   13-cis-retinal + H2O + NADP+ → 13-cis-retinoate + 2 H+ + NADPH  (cytosol)
   MetaNetX MNXR103415 Closed in the default model.

63. MAR08710, EC 1.1.1.315
   13-cis-retinal + H+ + NADH → 13-cis-retinol + NAD+  (cytosol)
   Genes: RDH5
   Rhea 42059, 42056; MetaNetX MNXR103443 Closed in the default model.